One subsystem of No description (dengxiao01/model_contorl), a genome-scale metabolic model of Candida albicans SC5314: 3 reactions and 2 genes.
The model file names no subsystems; reactions are grouped by the subsystem or pathway that their identifiers have in BiGG, VMH, KEGG or MetaCyc, so a group may be only a fragment of its pathway.

reaction | equation | compartment | EC | gene rule | PMID
mnxr100482 | CO2 + H2O <=> H(+) + hydrogencarbonate | generic compartment 1 | 4.2.1.1 | NCE103;CAALFM_C301300CA;CaO19.1721;CaO19.9289 | -
mnxr192001 | NADH + 2 nitric oxide + 2 O2 <=> H(+) + 2 nitrate + NAD(+) | generic compartment 1 | 1.14.12.17 | YHB1;CAALFM_CR07790CA;CaO19.11192;CaO19.3707 | -
mnxr192003 | 2 nitric oxide + 2 O2 + NADPH <=> H(+) + NADP(+) + 2 nitrate | generic compartment 1 | 1.14.12.17 | YHB1;CAALFM_CR07790CA;CaO19.11192;CaO19.3707 | -

Genes: NCE103;CAALFM_C301300CA;CaO19.1721;CaO19.9289, YHB1;CAALFM_CR07790CA;CaO19.11192;CaO19.3707

Subsystem: Nitrogen metabolism